One subsystem of SGB_006 (petemeng/metagenomics-best-practices), a genome-scale metabolic model of an organism or community that the file does not name: 9 reactions and 2 genes.

1. L-Aspartate:2-oxoglutarate aminotransferase, EC 2.6.1.1
   2-Oxoglutarate + L-Aspartate ⇌ Oxaloacetate + L-Glutamate  (cytosol)
   Genes: SGB_006__k141_36432_2 or SGB_006__k141_54292_2

2. L-Tryptophan:2-oxoglutarate aminotransferase, EC 2.6.1.1, 2.6.1.57, 2.6.1.27
   2-Oxoglutarate + L-Tryptophan ⇌ L-Glutamate + Indolepyruvate  (cytosol)
   Genes: SGB_006__k141_36432_2 or SGB_006__k141_54292_2

3. L-Phenylalanine:2-oxoglutarate aminotransferase, EC 2.6.1.1
   2-Oxoglutarate + L-Phenylalanine ⇌ L-Glutamate + Phenylpyruvate  (cytosol)
   Genes: SGB_006__k141_36432_2 or SGB_006__k141_54292_2

4. L-Tyrosine:2-oxoglutarate aminotransferase, EC 2.6.1.1
   2-Oxoglutarate + L-Tyrosine ⇌ L-Glutamate + p-hydroxyphenylpyruvate  (cytosol)
   Genes: SGB_006__k141_36432_2 or SGB_006__k141_54292_2

5. L-Cysteine:2-oxoglutarate aminotransferase, EC 2.6.1.1
   2-Oxoglutarate + L-Cysteine ⇌ L-Glutamate + Mercaptopyruvate  (cytosol)
   Genes: SGB_006__k141_36432_2 or SGB_006__k141_54292_2

6. L-Cysteate:2-oxoglutarate aminotransferase, EC 2.6.1.1
   2-Oxoglutarate + L-Cysteate ⇌ L-Glutamate + 3-Sulfopyruvate  (cytosol)
   Genes: SGB_006__k141_36432_2 or SGB_006__k141_54292_2

7. 3-Sulfino-L-alanine:2-oxoglutarate aminotransferase, EC 2.6.1.1
   2-Oxoglutarate + 3-Sulfinoalanine ⇌ L-Glutamate + 3-Sulfinopyruvate  (cytosol)
   Genes: SGB_006__k141_36432_2 or SGB_006__k141_54292_2

8. 5-Hydroxy-L-tryptophan:2-oxoglutarate aminotransferase, EC 2.6.1.1, 2.6.1.57, 2.6.1.27
   2-Oxoglutarate + 5-Hydroxy-L-tryptophan ⇌ L-Glutamate + 5-Hydroxyindolepyruvate  (cytosol)
   Genes: SGB_006__k141_36432_2 or SGB_006__k141_54292_2

9. L-erythro-4-Hydroxyglutamate:2-oxoglutarate aminotransferase, EC 2.6.1.1
   2-Oxoglutarate + (2S,4R)-2-amino-4-hydroxypentanedioate ⇌ L-Glutamate + (2R)-2-hydroxy-4-oxopentanedioate  (cytosol)
   Genes: SGB_006__k141_36432_2 or SGB_006__k141_54292_2

Genes: SGB_006__k141_36432_2, SGB_006__k141_54292_2

Subsystem: indole-3-acetate biosynthesis VI (bacteria)